One subsystem of AGORA2 Streptococcus mutans TCI 70, a genome-scale metabolic model of Streptococcus mutans TCI 70, version 2.01: 14 reactions and 22 genes.

reaction | equation | compartment | EC | gene rule | PMID
Fructose-2, 6-Bisphosphate 2-Phosphatase | beta-D-fructofuranose 2,6-bisphosphate(4-) + H2O -> D-Fructose 6-phosphate + phosphate | cytosol | 3.1.3.46 | WP_032529020.1 or K59_RS0105315 | -
mannitol-1-phosphate 5-dehydrogenase | D-Mannitol 1-phosphate + NAD+ <-> D-Fructose 6-phosphate + H+ + NADH | cytosol | 1.1.1.17 | (WP_002262168.1 or K59_RS0105195) or (WP_002262168.1 or K59_RS0105195) | -
Mannose-6-Phosphate Isomerase | D-Mannose 6-phosphate <-> D-Fructose 6-phosphate | cytosol | 5.3.1.8 | K59_RS0108030 or WP_002270695.1 | -
sorbitol-6-phosphate dehydrogenase | NAD+ + D-Sorbitol 6-phosphate <-> D-Fructose 6-phosphate + H+ + NADH | cytosol | 1.1.1.140 | (K59_RS0101240 or WP_019322470.1) or (WP_019322470.1 or K59_RS0101240) | -
Fucokinase | ATP + L-fucose -> ADP + L-Fucose 1-phosphate + H+ | cytosol | 2.7.1.52 | K59_RS0103810 or pfkB | -
Hexokinase (D-Mannose:ATP) | ATP + D-Mannose -> ADP + H+ + D-Mannose 6-phosphate | cytosol | 2.7.1.1, 2.7.1.7 | - | -
Alpha-galactosidase (EC 3.2.1.22) | H2O + mannotriose (beta-1,4) <-> D-Galactose + Melibiose | cytosol | 3.2.1.22 | K59_RS0103845 or WP_019322548.1 | -
D-Sorbitol Dehydrogenase (D-Fructose Producing) | NAD+ + D-glucitol -> D-Fructose + H+ + NADH | cytosol | 1.1.1.14, 1.1.1.15 | - | -
Hexokinase (D-Fructose:ATP) | ATP + D-Fructose -> ADP + D-Fructose 6-phosphate + H+ | cytosol | 2.7.1.1, 2.7.1.4 | K59_RS0108035 or WP_002268412.1 | -
Ketohexokinase | ATP + D-Fructose -> ADP + D-Fructose 1-phosphate + H+ | cytosol | 2.7.1.3 | K59_RS0104955 | -
D-Fructose 1-Phosphate D-Glyceraldehyde-3-Phosphate-Lyase | D-Fructose 1-phosphate <-> Dihydroxyacetone phosphate + D-Glyceraldehyde | cytosol | 4.1.2.13 | K59_RS0100430 | -
Triokinase | ATP + D-Glyceraldehyde -> ADP + Glyceraldehyde 3-phosphate + H+ | cytosol | 2.7.1.28 | WP_002289740.1 or K59_RS0105500 | -
xylose isomerase | D-glucose <-> D-Fructose | cytosol | 5.3.1.5 | WP_002277295.1 or K59_RS0101235 | -
salicylaldehyde:NAD+ oxidoreductase | H2O + NAD+ + Salicylaldehyde <-> 2 H+ + NADH + Salicylic acid, o-Hydroxybenzoic acid | cytosol | - | K59_RS0104305 or WP_002305228.1 | -

Genes: K59_RS0100430, WP_032529020.1, K59_RS0105315, K59_RS0103810, pfkB, K59_RS0108035, WP_002268412.1, K59_RS0104955, WP_002262168.1, K59_RS0105195, K59_RS0108030, WP_002270695.1, K59_RS0103845, WP_019322548.1, K59_RS0101240, WP_019322470.1, K59_RS0104305, WP_002305228.1, WP_002289740.1, K59_RS0105500, WP_002277295.1, K59_RS0101235

Subsystem: Fructose and mannose metabolism